Generated by homology with MetaCyc database (JunGeng/Microbiota-D3): adenosine ribonucleotides de novo biosynthesis
Organism: an organism or community that the file does not name
3 reactions and 4 genes.

1. adenylosuccinate synthetase;adenylosuccinate synthase (ADENYLOSUCCINATE-SYNTHASE-RXN), EC 6.3.4.4
   GTP + IMP + L-aspartate → adenylo-succinate + GDP + 2 H+ + phosphate  (system)
   Genes: WP_004845329.1 or WP_009242195.1

2. adenylosuccinate lyase (AMPSYN-RXN), EC 4.3.2.2
   adenylo-succinate ⇌ AMP + fumarate  (system)
   Genes: WP_009242552.1

3. adenylate kinase;AMP kinase (ADENYL-KIN-RXN), EC 2.7.4.3
   AMP + ATP ⇌ 2 ADP  (system)
   Genes: WP_044929484.1

Genes: WP_009242552.1, WP_004845329.1, WP_009242195.1, WP_044929484.1